AGORA2 Escherichia coli 2362 75: Citric acid cycle
Organism: Escherichia coli 2362 75
26 reactions and 46 genes.

reaction | equation | compartment | EC | gene rule | PMID
aconitase (half-reaction A, Citrate hydro-lyase) | Citrate <=> cis-Aconitate + Water | cytosol | 4.2.1.3 | EC236275_RS14680 or (EC236275_RS12240 and EC236275_RS12240) | -
aconitase (half-reaction B, Isocitrate hydro-lyase) | cis-Aconitate + Water <=> Isocitrate | cytosol | 4.2.1.3 | EC236275_RS14680 or (EC236275_RS12240 and EC236275_RS12240) | -
isocitrate dehydrogenase NAD irreversible | Isocitrate + Nicotinamide adenine dinucleotide => 2-Oxoglutarate + Carbon dioxide + Nicotinamide adenine dinucleotide - reduced | cytosol | - | - | -
2-oxoglutarate dehydrogenase | 2-Oxoglutarate + proton + Thiamine diphosphate => 3-Carboxy-1-hydroxypropyl-ThPP + Carbon dioxide | cytosol | 1.2.4.2 | 670897.3.1351_11.peg or 670897.3.1352_12.peg or 670897.3.1353_13.peg or 670897.3.1935_13.peg or 670897.3.874_11.peg or 670897.3.875_12.peg | -
3-Carboxy-1-hydroxypropyl-ThPP:lipoamide | 3-Carboxy-1-hydroxypropyl-ThPP + lipoamide <=> S-Succinyldihydrolipoamide + Thiamine diphosphate | cytosol | 1.2.4.2 | 670897.3.1351_11.peg or 670897.3.1352_12.peg or 670897.3.1353_13.peg or 670897.3.1935_13.peg or 670897.3.874_11.peg or 670897.3.875_12.peg | -
Isocitrate Dehydrogenase (NADP) | Isocitrate + Nicotinamide adenine dinucleotide phosphate => 2-Oxoglutarate + Carbon dioxide + Nicotinamide adenine dinucleotide phosphate - reduced | cytosol | 1.1.1.42 | 670897.3.2078_7.peg | -
Isocitrate lyase | Isocitrate => glyoxylate + Succinate | cytosol | 4.1.3.1 | 670897.3.1044_41.peg | -
succinate dehydrogenase | Flavin adenine dinucleotide oxidized + Succinate => Flavin adenine dinucleotide reduced + Fumarate | cytosol | - | - | -
fumarate reductase | Fumarate + Menaquinol 8 => Menaquinone 8 + Succinate | cytosol | 1.3.99.1 | 670897.3.1522_26.peg or 670897.3.1523_24.peg | -
Malate dehydrogenase (menaquinone 8 as acceptor) | L-malate + Menaquinone 8 => Menaquinol 8 + Oxaloacetate | cytosol | 1.1.5.4 | 670897.3.3190_40.peg | -
Malate Dehydrogenase | L-malate + Nicotinamide adenine dinucleotide <=> proton + Nicotinamide adenine dinucleotide - reduced + Oxaloacetate | cytosol | 1.1.1.299, 1.1.1.37 | 670897.3.1357_38.peg or 670897.3.4097_38.peg or 670897.3.4308_38.peg or 670897.3.4829_38.peg | -
ITP oxaloacetate carboxy lyase adding ITP phosphoenolpyruvate forming, irreversible | ITP(3-) + Oxaloacetate => Carbon dioxide + IDP(3-) + Phosphoenolpyruvate | cytosol | - | EC236275_RS06700 or WP_000050149.1 | -
Oxaloacetate synthase, reversible | Citrate + Coenzyme A + proton <=> Acetyl-CoA + Water + Oxaloacetate | cytosol | 2.3.3.1, 2.3.3.3, 4.1.3.7 | 670897.3.867.peg | -
phosphoenolpyruvate carboxykinase | ATP + Oxaloacetate => ADP + Carbon dioxide + Phosphoenolpyruvate | cytosol | 4.1.1.49 | EC236275_RS05525 | -
succinate dehydrogenase (irreversible) (menaquinone8) | Menaquinone 8 + Succinate => Fumarate + Menaquinol 8 | cytosol | - | 670897.3.869_29.peg or 670897.3.870_33.peg | -
fumarate reductase | 2-Demethylmenaquinol 8 + Fumarate => 2-Demethylmenaquinone 8 + Succinate | cytosol | 1.3.99.1 | 670897.3.1522_26.peg or 670897.3.1523_24.peg | -
succinate dehydrogenase (irreversible) | Ubiquinone-8 + Succinate => Fumarate + Ubiquinol-8 | cytosol | 1.3.5.2 | 670897.3.869_29.peg or 670897.3.870_33.peg | -
fumarate reductase | Fumarate + Ubiquinol-8 => Ubiquinone-8 + Succinate | cytosol | 1.3.99.1 | - | -
succinyl-CoA synthetase (ADP-forming) | ATP + Coenzyme A + Succinate <=> ADP + hydrogenphosphate + Succinyl-CoA | cytosol | 6.2.1.5 | 670897.3.1354_21.peg or 670897.3.1355_20.peg or 670897.3.876_21.peg or 670897.3.877_20.peg | -
succinyl-CoA:enzyme N6-(dihydrolipoyl)lysine S-succinyltransferase, irreversible | dihydrolipoamide + Succinyl-CoA => S-Succinyldihydrolipoamide + Coenzyme A | cytosol | - | 670897.3.1351_11.peg or 670897.3.1352_12.peg or 670897.3.1353_13.peg or 670897.3.1935_13.peg or 670897.3.874_11.peg or 670897.3.875_12.peg | -
Fumarase | Fumarate + Water <=> L-malate | cytosol | 4.2.1.2 | 670897.3.1438_34.peg or 670897.3.1508_36.peg or 670897.3.2311_34.peg or 670897.3.2312_36.peg | -
(S)-Malate:FAD oxidoreductase, irreversible | Flavin adenine dinucleotide oxidized + L-malate => Flavin adenine dinucleotide reduced + Oxaloacetate | cytosol | - | EC236275_RS08985 or WP_000758091.1 | -
Malate dehydrogenase (ubiquinone 8 as acceptor) | L-malate + Ubiquinone-8 => Oxaloacetate + Ubiquinol-8 | cytosol | 1.1.5.4 | 670897.3.3190_40.peg | -
malic enzyme (NAD) | L-malate + Nicotinamide adenine dinucleotide => Carbon dioxide + Nicotinamide adenine dinucleotide - reduced + Pyruvate | cytosol | 1.1.1.38 | WP_000433462.1 or EC236275_RS01355 | -
Citrate Lyase | Citrate => Acetate + Oxaloacetate | cytosol | 4.1.3.6 | EC236275_RS20000 or EC236275_RS20005 or EC236275_RS19995 | -
succinate dehyrdogenase | Flavin adenine dinucleotide reduced + Ubiquinone-8 <=> Flavin adenine dinucleotide oxidized + Ubiquinol-8 | cytosol | 1.3.99.1 | ((EC236275_RS16535 or WP_000775544.1 or EC236275_RS19545 or EC236275_RS16285) and (EC236275_RS19540 or EC236275_RS16540)) or EC236275_RS19555 or EC236275_RS19550 | -